One subsystem of AGORA2 Bacillus subtilis subsp spizizenii str W23, a genome-scale metabolic model of Bacillus subtilis subsp spizizenii str W23, version 2.01: 13 reactions and 13 genes.

1. 3,4-Dihydroxy-2-butanone-4-phosphate synthase, EC 4.1.99.12
   D-ribulose 5-phosphate(2-) => 3,4-dihydroxy-2-butanone 4-phosphate + Formate + H+  (cytosol)
   Genes: 655816.3.2328_6.peg

2. riboflavin synthase, EC 2.5.1.9
   4-(1-D-Ribitylamino)-5-aminouracil + 3,4-dihydroxy-2-butanone 4-phosphate => 6,7-Dimethyl-8-(1-D-ribityl)lumazine + 2 H2O + phosphate  (cytosol)
   Genes: 655816.3.2327_8.peg

3. riboflavin synthase, EC 2.5.1.9
   2 6,7-Dimethyl-8-(1-D-ribityl)lumazine => 4-(1-D-Ribitylamino)-5-aminouracil + Riboflavin  (cytosol)
   Genes: 655816.3.2329_10.peg

4. Riboflavin Kinase, EC 2.7.1.26
   ATP + Riboflavin => ADP + FMN + H+  (cytosol)
   Genes: 655816.3.1748_17_19.peg

5. FMN Adenylyltransferase, EC 2.7.7.2
   ATP + FMN + H+ => FAD + Diphosphate  (cytosol)
   Genes: 655816.3.1748_17_19.peg

6. diaminohydroxyphosphoribosylaminopryrimidine deaminase (25drapp), EC 3.5.4.26
   2,5-Diamino-6-(ribosylamino)-4-(3H)-pyrimidinone 5-phosphate + H2O + H+ => 5-Amino-6-(5-phosphoribosylamino)uracil + Ammonium  (cytosol)
   Genes: 655816.3.2330_2_5.peg

7. 5-amino-6-(5-phosphoribosylamino)uracil reductase, EC 1.1.1.193
   5-Amino-6-(5-phosphoribosylamino)uracil + H+ + NADPH => 5-Amino-6-(5-phosphoribitylamino)uracil + NADP+  (cytosol)
   Genes: 655816.3.2330_2_5.peg

8. pyrimidine phosphatase, EC 3.1.3.-
   5-Amino-6-(5-phosphoribitylamino)uracil + H2O => 4-(1-D-Ribitylamino)-5-aminouracil + phosphate  (cytosol)

9. Ferroxidase, EC 1.16.3.1
   4 Fe2+ + 4 H+ + O2 => 4 Fe3+ + 2 H2O  (cytosol)
   Genes: BSUW23_RS15040 or BSUW23_RS16415

10. GTP cyclohydrolase II, EC 3.5.4.25
   GTP + 3 H2O => 2,5-Diamino-6-hydroxy-4-(5-phosphoribosylamino)-pyrimidine + Formate + 2 H+ + Diphosphate  (cytosol)
   Genes: 655816.3.2328_6.peg

11. diaminohydroxyphosphoribosylaminopyrimidine deaminase, EC 3.5.4.26
   2,5-Diamino-6-hydroxy-4-(5-phosphoribosylamino)-pyrimidine + H2O + H+ => 5-Amino-6-(5-phosphoribosylamino)uracil + Ammonium  (cytosol)
   Genes: BSUW23_RS11630 and BSUW23_RS11630

12. GTP diphosphokinase, EC 2.7.6.5
   ATP + GTP => AMP + Guanosine 3-diphosphate 5-triphosphate + H+  (cytosol)
   Genes: BSUW23_RS13525 or (BSUW23_RS06160 or BSUW23_RS19345)

13. 5-Nucleotidase (dTMP), EC 3.1.3.35, 3.1.3.5, 3.1.3.89
   H2O + NMN => phosphate + N-Ribosylnicotinamide  (cytosol)
   Genes: BSUW23_RS04935 or BSUW23_RS04170

Genes: 655816.3.2330_2_5.peg, 655816.3.2328_6.peg, BSUW23_RS11630, BSUW23_RS15040, BSUW23_RS16415, 655816.3.1748_17_19.peg, BSUW23_RS13525, BSUW23_RS06160, BSUW23_RS19345, BSUW23_RS04935, BSUW23_RS04170, 655816.3.2327_8.peg, 655816.3.2329_10.peg

Subsystem: Vitamin B2 metabolism